Path2Models BMID000000140823: Fatty acid elongation
Organism: Hyperthermus butylicus (strain DSM 5456 / JCM 9403)
8 reactions and 3 genes.
The model assigns no subsystems; reactions are grouped by the KEGG pathway of their KEGG reaction, so a group may be only a fragment of its pathway. Arrows are two-way because the pipeline did not curate directions.

reaction | equation | compartment | EC | gene rule | PMID
butanoyl-CoA:acetyl-CoA C-butanoyltransferase | CoA + 3-oxohexanoyl-CoA ⇌ acetyl-CoA(4-) + butanoyl-CoA | intracellular | 2.3.1.155, 2.3.1.16, 2.3.1.9 | HBUT_RS08000 [Hbut_1528] | -
Hexanoyl-CoA:acetyl-CoA C-acyltransferase | CoA + 3-oxooctanoyl-CoA ⇌ acetyl-CoA(4-) + hexanoyl-CoA | intracellular | 2.3.1.155, 2.3.1.16, 2.3.1.9 | HBUT_RS08000 [Hbut_1528] | -
Octanoyl-CoA:acetyl-CoA C-acyltransferase | CoA + 3-oxodecanoyl-CoA ⇌ acetyl-CoA(4-) + octanoyl-CoA(4-) | intracellular | 2.3.1.155, 2.3.1.16, 2.3.1.9 | HBUT_RS08000 [Hbut_1528] | -
Decanoyl-CoA:acetyl-CoA C-acyltransferase | CoA + 3-oxolauroyl-CoA ⇌ acetyl-CoA(4-) + decanoyl-CoA | intracellular | 2.3.1.155, 2.3.1.16, 2.3.1.9 | HBUT_RS08000 [Hbut_1528] | -
Lauroyl-CoA:acetyl-CoA C-acyltransferase | CoA + 3-oxotetradecanoyl-CoA ⇌ acetyl-CoA(4-) + lauroyl-CoA(4-) | intracellular | 2.3.1.155, 2.3.1.16, 2.3.1.9 | HBUT_RS08000 [Hbut_1528] | -
myristoyl-CoA:acetylCoA C-myristoyltransferase | CoA + 3-oxopalmitoyl-CoA(4-) ⇌ acetyl-CoA(4-) + myristoyl-CoA(4-) | intracellular | 2.3.1.155, 2.3.1.16, 2.3.1.9 | HBUT_RS08000 [Hbut_1528] | -
Palmitoyl-CoA hydrolase | H2O + palmitoyl-CoA ⇌ H(+) + palmitate + CoA | intracellular | 3.1.2.2, 3.1.2.22 | HBUT_RS03055 [Hbut_0590] or MetaCyc_GC56_590_MONOMER | -
long-chain fatty-acyl-CoA hydrolase | H2O + acyl-CoA ⇌ CoA + oleate | intracellular | 3.1.2.2 | HBUT_RS03055 [Hbut_0590] | -

Genes: HBUT_RS08000, HBUT_RS03055, MetaCyc_GC56_590_MONOMER